A KEGG organism pathway
Organism: Oceanimonas sp. AH20CE76 (Prokaryotes > Bacteria > other Gammaproteobacteria > Oceanimonas)
Genes are placed on KEGG's reference pathway by orthology. The organism may not use every step.
Only part of this genome's gene assignments is listed here.

[Genes]
rnc (N2M06_13725): ribonuclease III [K03685; EC 3.1.26.3]
orn (N2M06_12620): oligoribonuclease [K13288; EC 3.1.-.-]

The pathway described above: Ribosome biogenesis in eukaryotes - Oceanimonas sp. AH20CE76
KEGG pathway ocj03008
Class: Genetic Information Processing > Translation
